One subsystem of Cetobacterium_A_sp__NWS_MAG_00009__testmultiplegenomes_RAST_fbamodel_SEED_model (TheMEMOLab/SalmonMicrobialGenomeAtlas_SMGA), a genome-scale metabolic model of an organism or community that the file does not name: 11 reactions and 5 genes.
The model file names no subsystems; reactions are grouped by the subsystem or pathway that their identifiers have in BiGG, VMH, KEGG or MetaCyc, so a group may be only a fragment of its pathway.

reaction | equation | compartment | EC | gene rule | PMID
1-Deoxy-D-xylulose-5-phosphate isomeroreductase | NADP + 2-C-methyl-D-erythritol4-phosphate <=> NADPH + H+ + 1-deoxy-D-xylulose5-phosphate | cytosol_0 | 1.1.1.267 | Cetobacterium_A_sp._NWS_MAG_00009__testmultiplegenomes.RAST.CDS.448 | -
CTP: 2-C-Methyl-D-erythritol 4-phosphate cytidylyltransferase | CTP + 2-C-methyl-D-erythritol4-phosphate => PPi + 4--cytidine5-diphospho-2-C-methyl-D-erythritol | cytosol_0 | 2.7.7.60 | Cetobacterium_A_sp._NWS_MAG_00009__testmultiplegenomes.RAST.CDS.933 | -
ATP 4 Cytidine 5 diphospho 2 C methyl D erythritol 2 phosphotransferase | ATP + 4--cytidine5-diphospho-2-C-methyl-D-erythritol => ADP + H+ + 2-phospho-4--cytidine5-diphospho-2-C-methyl-D-erythritol | cytosol_0 | 2.7.1.148 | Cetobacterium_A_sp._NWS_MAG_00009__testmultiplegenomes.RAST.CDS.985 | -
2 Phospho 4 cytidine 5 diphospho 2 C methyl D erythritol CMP lyase cyclizing | 2-phospho-4--cytidine5-diphospho-2-C-methyl-D-erythritol <=> CMP + 2-C-methyl-D-erythritol2-4-cyclodiphosphate | cytosol_0 | 4.6.1.12 | Cetobacterium_A_sp._NWS_MAG_00009__testmultiplegenomes.RAST.CDS.266 | -
(E)-4-hydroxy-3-methylbut-2-en-1-yl-diphosphate:oxidized ferredoxinoxidoreductase (hydrating) | 2-C-methyl-D-erythritol2-4-cyclodiphosphate + 2 Reducedferredoxin + 2 H+ => 1-Hydroxy-2-methyl-2-butenyl 4-diphosphate + H2O + 2 Oxidizedferredoxin | cytosol_0 | 1.17.7.1 | unknown gene | -
isopentenyl diphosphate NAD plus oxidoreductase | 1-Hydroxy-2-methyl-2-butenyl 4-diphosphate + H+ + NADH => Isopentenyldiphosphate + H2O + NAD | cytosol_0 | 1.17.1.2 | unknown gene | -
Geranyl-diphosphate:isopentenyl-diphosphate geranyltrans-transferase | Isopentenyldiphosphate + Geranyldiphosphate => PPi + H+ + Farnesyldiphosphate | cytosol_0 | 2.5.1.10 | Cetobacterium_A_sp._NWS_MAG_00009__testmultiplegenomes.RAST.CDS.945 | -
(2E,6E)-farnesyl-diphosphate:isopentenyl-diphosphate farnesyltranstransferase (adding 4 isopentenyl units) | Farnesyldiphosphate + 4 Isopentenyldiphosphate => 4 PPi + 4 H+ + all-trans-Heptaprenyl diphosphate | cytosol_0 | 2.5.1.30 | unknown gene | -
Undecaprenyl diphosphate synthase | Farnesyldiphosphate + 8 Isopentenyldiphosphate => Bactoprenyl diphosphate + 8 PPi + 8 H+ | cytosol_0 | 2.5.1.31 | unknown gene | -
Dimethylallyl-diphosphate:isopentenyl-diphosphate | Isopentenyldiphosphate + DMAPP => PPi + H+ + Geranyldiphosphate | cytosol_0 | 2.5.1.1 | unknown gene | -
dimethyallyl diphosphate:NADP+ oxidoreductase | 1-Hydroxy-2-methyl-2-butenyl 4-diphosphate + H+ + NADPH => H2O + NADP + DMAPP | cytosol_0 | 1.17.1.2 | unknown gene | -

Subsystem: Terpenoid backbone biosynthesis